One subsystem of The Consensus Genome-Scale Metabolic Model of Yeast (kaistsystemsbiology/MEResource), a genome-scale metabolic model of Saccharomyces cerevisiae S288C: 26 reactions and 25 genes.
The model file names no subsystems; reactions are grouped by the subsystem or pathway that their identifiers have in BiGG, VMH, KEGG or MetaCyc, so a group may be only a fragment of its pathway.

1. 3',5'-cyclic-nucleotide phosphodiesterase, EC 3.1.4.53
   3',5'-cyclic dAMP + H2O → dAMP + H+  (cytoplasm)
   Genes: PDE2 [YOR360C]

2. 3',5'-cyclic-nucleotide phosphodiesterase, EC 3.1.4.53
   3',5'-cyclic IMP + H2O → H+ + IMP  (cytoplasm)
   Genes: PDE2 [YOR360C]

3. adenylosuccinate synthase, EC 6.3.4.4
   GTP + IMP + L-aspartate → adenylo-succinate + GDP + 2 H+ + phosphate  (cytoplasm)
   Genes: ADE12 [YNL220W]

4. adenylosuccinate lyase, EC 4.3.2.2
   adenylo-succinate ⇌ AMP + fumarate  (cytoplasm)
   Genes: ADE13 [YLR359W]

5. dihydoorotic acid dehydrogenase, EC 1.3.98.1
   (S)-dihydroorotate + fumarate → orotate + succinate  (cytoplasm)
   Genes: URA1 [YKL216W]
   Evidence: PMID 1409592

6. orotate phosphoribosyltransferase, EC 2.4.2.10
   diphosphate + orotidine 5'-(dihydrogen phosphate) ⇌ orotate + PRPP  (cytoplasm)
   Genes: URA5 [YML106W] or URA10 [YMR271C]

7. phosphoribosylpyrophosphate amidotransferase, EC 2.4.2.14
   H2O + L-glutamine + PRPP → 5-phosphoribosylamine + diphosphate + L-glutamate  (cytoplasm)
   Genes: ADE4 [YMR300C]

8. phosphoribosylglycinamidine synthetase, EC 6.3.3.1, 6.3.4.13
   5-phosphoribosylamine + ATP + L-glycine → 5-phospho-ribosyl-glycineamide + ADP + H+ + phosphate  (cytoplasm)
   Genes: ADE57 [YGL234W]

9. glycinamide ribotide transformylase, EC 2.1.2.2
   10-formyl-THF + 5-phospho-ribosyl-glycineamide → 5'-phosphoribosyl-N-formylglycineamide + H+ + THF  (cytoplasm)
   Genes: ADE8 [YDR408C]

10. 5'-phosphoribosylformyl glycinamidine synthetase, EC 6.3.5.3
   5'-phosphoribosyl-N-formylglycineamide + ATP + H2O + L-glutamine → 5'-phosphoribosyl-N-formylglycineamidine + ADP + H+ + L-glutamate + phosphate  (cytoplasm)
   Genes: ADE6 [YGR061C]

11. phopshoribosylaminoimidazole synthetase, EC 6.3.3.1, 6.3.4.13
   5'-phosphoribosyl-N-formylglycineamidine + ATP → 5'-phosphoribosyl-5-aminoimidazole + ADP + H+ + phosphate  (cytoplasm)
   Genes: ADE57 [YGL234W]

12. phosphoribosylaminoimidazolecarboxamide formyltransferase, EC 2.1.2.3, 3.5.4.10
   10-formyl-THF + AICAR ⇌ phosphoribosyl-formamido-carboxamide + THF  (cytoplasm)
   Genes: ADE16 [YLR028C] or ADE17 [YMR120C]

13. inosine monophosphate cyclohydrolase, EC 2.1.2.3, 3.5.4.10
   phosphoribosyl-formamido-carboxamide ⇌ H2O + IMP  (cytoplasm)
   Genes: ADE16 [YLR028C] or ADE17 [YMR120C]

14. IMP dehydrogenase, EC 1.1.1.205
   H2O + IMP + NAD → H+ + NADH + xanthosine-5-phosphate  (cytoplasm)
   Genes: IMD2 [YHR216W] or IMD3 [YLR432W] or IMD4 [YML056C]
   Evidence: PMID 11003640

15. GMP synthase, EC 6.3.5.2
   ATP + H2O + L-glutamine + xanthosine-5-phosphate → AMP + diphosphate + GMP + 2 H+ + L-glutamate  (cytoplasm)
   Genes: GUA1 [YMR217W]

16. guanylate kinase (GMP:dATP), EC 2.7.4.8
   dATP + GMP ⇌ dADP + GDP  (cytoplasm)
   Genes: GUK1 [YDR454C]

17. 3',5'-cyclic-nucleotide phosphodiesterase, EC 3.1.4.53
   3',5'-cyclic CMP + H2O → CMP + H+  (cytoplasm)
   Genes: PDE2 [YOR360C]

18. aspartate carbamoyltransferase, EC 2.1.3.2, 6.3.5.5
   carbamoyl phosphate + L-aspartate → H+ + N-carbamoyl-L-aspartate + phosphate  (cytoplasm)
   Genes: URA2 [YJL130C]

19. dihydroorotase, EC 3.5.2.3
   (S)-dihydroorotate + H2O ⇌ H+ + N-carbamoyl-L-aspartate  (cytoplasm)
   Genes: URA4 [YLR420W]
   Evidence: PMID 2897615

20. ATP adenylyltransferase, EC 2.7.7.5, 2.7.7.53
   ADP + ATP + H+ → P(1),P(4)-bis(5'-adenosyl) tetraphosphate + phosphate  (cytoplasm)
   Genes: APA2 [YDR530C]

21. ATP adenylyltransferase, EC 2.7.7.5, 2.7.7.53
   ADP + GTP + H+ → P1-(5'-adenosyl),P4-(5'-guanosyl) tetraphosphate + phosphate  (cytoplasm)
   Genes: APA1 [YCL050C]

22. ATP adenylyltransferase, EC 2.7.7.5, 2.7.7.53
   GDP + GTP + H+ → P(1),P(4)-bis(5'-guanosyl) tetraphosphate + phosphate  (cytoplasm)
   Genes: APA1 [YCL050C]

23. CTP synthase (glutamine), EC 6.3.4.2
   ATP + H2O + L-glutamine + UTP → ADP + CTP + 2 H+ + L-glutamate + phosphate  (cytoplasm)
   Genes: URA7 [YBL039C] or URA8 [YJR103W]

24. orotidine-5'-phosphate decarboxylase, EC 4.1.1.23
   H+ + orotidine 5'-(dihydrogen phosphate) → CO2 + UMP  (cytoplasm)
   Genes: URA3 [YEL021W]

25. phosphoribosyl amino imidazolesuccinocarbozamide synthetase, EC 6.3.2.6
   ATP + L-aspartate + phosphoribosyl-carboxy-aminoimidazole → 5'-phosphoribosyl-4-(N-succinocarboxamide)-5-aminoimidazole + ADP + 2 H+ + phosphate  (cytoplasm)
   Genes: ADE1 [YAR015W]

26. adenylosuccinate lyase (AICAR), EC 4.3.2.2
   5'-phosphoribosyl-4-(N-succinocarboxamide)-5-aminoimidazole → AICAR + fumarate  (cytoplasm)
   Genes: ADE13 [YLR359W]

Genes: PDE2, ADE6, ADE13, ADE12, URA2, APA2, APA1, URA7, URA8, URA4, URA1, ADE8, GUA1, GUK1, IMD2, IMD3, IMD4, ADE16, ADE17, URA5, URA10, URA3, ADE57, ADE1, ADE4

Subsystem: Purine and Pyrimidine Biosynthesis